Galactose metabolism in an organism or community that the file does not name
Subsystem of SRR9205638.asm1 (Gibbons-Lab/2021_microbiome_course_data), a genome-scale metabolic model of an organism or community that the file does not name. It holds 4 reactions and 3 genes.
The model file names no subsystems; reactions are grouped by the subsystem or pathway that their identifiers have in BiGG, VMH, KEGG or MetaCyc, so a group may be only a fragment of its pathway.

- CTP + D-Tagatose 6-phosphate => CDP + H+ + D-Tagatose 1,6-biphosphate in the cytosol. CT6PT, encoded by k141_2_85.
- Beta D-Galactose => D-Galactose in the cytosol. Aldose 1-epimerase (galactose) (EC 5.1.3.3), encoded by k141_38_22. Rhea 28675, 28676; MetaNetX MNXR99987.
- H2O + Raffinose => D-Galactose + Sucrose in the cytosol. Raffinose galactohydrolase (EC 3.2.1.22), encoded by k141_19_233. KEGG R01103, R06070; MetaNetX MNXR103419.
- D-Tagatose 6-phosphate + UTP => H+ + D-Tagatose 1,6-biphosphate + UDP in the cytosol. UT6PT, encoded by k141_2_85.

Genes: k141_2_85, k141_38_22, k141_19_233